Glutathione metabolism in Synechococcus sp. (strain ATCC 27144 / PCC 6301 / SAUG 1402/1)
Subsystem of Path2Models BMID000000140495, a genome-scale metabolic model of Synechococcus sp. (strain ATCC 27144 / PCC 6301 / SAUG 1402/1). It holds 19 reactions and 25 genes.
The model assigns no subsystems; reactions are grouped by the KEGG pathway of their KEGG reaction, so a group may be only a fragment of its pathway. Arrows are two-way because the pipeline did not curate directions.

1. 6-phospho-D-gluconate:NADP+ 2-oxidoreductase (decarboxylating) (MNXR2793_i), EC 1.1.1.-, 1.1.1.44
   CO(2) + D-ribulose 5-phosphate(2-) + NADPH <-> 6-phosphonatooxy-D-gluconate + NADP(+)  (intracellular)
   Genes: syc1460_c or MetaCyc_GCDQ_1493_MONOMER

2. D-glucose-6-phosphate:NADP+ 1-oxidoreductase (MNXR2456_i), EC 1.1.1.49
   H(+) + 6-O-phosphono-D-glucono-1,5-lactone + NADPH <-> NADP(+) + beta-D-glucose 6-phosphate(2-)  (intracellular)
   Genes: syc1768_d or MetaCyc_GCDQ_1816_MONOMER

3. Isocitrate:NADP+ oxidoreductase (decarboxylating) (MNXR31729_i), EC 1.1.1.42
   CO(2) + 2-oxoglutarate + NADPH <-> NADP(+) + isocitrate(3-)  (intracellular)
   Genes: syc2372_d

4. glutathione:NADP+ oxidoreductase (MNXR2826_i), EC 1.6.4.2, 1.8.1.7
   H(+) + glutathione disulfide(2-) + NADPH <-> NADP(+) + 2 glutathione  (intracellular)
   Genes: syc0698_d or MetaCyc_GCDQ_711_MONOMER

5. glutathione:hydrogen-peroxide oxidoreductase (MNXR2828_i), EC 1.11.1.9
   hydrogen peroxide + 2 glutathione <-> glutathione disulfide(2-) + 2 H2O  (intracellular)
   Genes: syc0336_c or MetaCyc_GCDQ_343_MONOMER or MetaCyc_GCDQ_1104_MONOMER

6. glutathione:lipid-hydroperoxide oxidoreductase (MNXR59453_i), EC 1.11.1.12
   lipid + glutathione disulfide(2-) + 2 H2O <-> alkyl hydroperoxide + 2 glutathione  (intracellular)
   Genes: MetaCyc_GCDQ_343_MONOMER or MetaCyc_GCDQ_1104_MONOMER

7. gamma-L-glutamyl-L-cysteine:glycine ligase (ADP-forming) (MNXR2832_i), EC 6.3.2.3
   H(+) + glutathione + ADP + phosphate <-> glycine + ATP + L-gamma-glutamyl-L-cysteinate(1-)  (intracellular)
   Genes: syc1778_c or MetaCyc_GCDQ_1826_MONOMER

8. L-glutamate:L-cysteine gamma-ligase (ADP-forming) (MNXR32879_i), EC 6.3.2.2
   H(+) + L-gamma-glutamyl-L-cysteinate(1-) + ADP + phosphate <-> ATP + L-cysteine zwitterion + L-glutamate  (intracellular)

9. L-cysteinylglycine dipeptidase (MNXR718_i), EC 3.4.11.1, 3.4.11.2, 3.4.11.23, 3.4.13.-, 3.4.13.18, 3.4.13.3
   H2O + L-cysteinylglycine <-> glycine + L-cysteine zwitterion  (intracellular)
   Genes: syc0414_c or syc0360_d or MetaCyc_GCDQ_367_MONOMER

10. R04951 (MNXR15854_i), EC 3.4.11.1, 3.4.11.2, 3.4.11.23, 3.4.13.-
   H2O + R-S-Cysteinylglycine <-> S-alkyl-L-cysteine + glycine  (intracellular)
   Genes: syc0414_c or syc0360_d

11. (5-Glutamyl)-peptide:amino-acid 5-glutamyltransferase (MNXR48635_i), EC 2.3.2.2
   H2O + R-S-Glutathione <-> H(+) + R-S-Cysteinylglycine + L-glutamate  (intracellular)
   Genes: syc1325_c

12. glutathione gamma-glutamylaminopeptidase (MNXR31648_i), EC 2.3.2.2, 3.4.11.4, 3.4.19.13
   H2O + glutathione <-> L-cysteinylglycine + L-glutamate  (intracellular)
   Genes: syc1325_c

13. glutathione:L-amino-acid 5-glutamyltransferase (MNXR54737_i), EC 2.3.2.2
   H(+) + an L-amino acid + glutathione <-> 5-L-glutamyl amino acid + L-cysteinylglycine  (intracellular)
   Genes: syc1325_c or MetaCyc_GCDQ_1354_MONOMER

14. (5-L-Glutamyl)-L-amino-acid 5-glutamyltransferase (cyclizing) (MNXR54280_i), EC 2.3.2.4
   H(+) + an L-amino acid + 5-oxo-L-prolinate <-> 5-L-glutamyl amino acid  (intracellular)

15. 5-oxo-L-proline amidohydrolase (ATP-hydrolysing) (MNXR33124_i), EC 3.5.2.9
   2 H2O + ATP + 5-oxo-L-prolinate <-> H(+) + ADP + L-glutamate + phosphate  (intracellular)
   Genes: syc1715_c or MetaCyc_GCDQ_1761_MONOMER

16. RX:glutathione R-transferase (MNXR51629_i), EC 2.5.1.18
   hexyl group + R-S-Glutathione <-> glutathione + RX  (intracellular)
   Genes: syc0295_c or syc0749_d or syc0765_d or syc1953_c

17. S-adenosylmethioninamine:spermidine 3-aminopropyltransferase (MNXR4895_i), EC 2.5.1.16, 2.5.1.22
   H(+) + 5'-S-methyl-5'-thioadenosine + spermine(4+) <-> spermidine(3+) + S-adenosylmethioninaminium  (intracellular)
   Genes: syc0896_c

18. S-adenosylmethioninamine:putrescine 3-aminopropyltransferase (MNXR4892_i), EC 2.5.1.16
   H(+) + spermidine(3+) + 5'-S-methyl-5'-thioadenosine <-> putrescine + S-adenosylmethioninaminium  (intracellular)
   Genes: syc0896_c or MetaCyc_GCDQ_912_MONOMER

19. S-adenosylmethioninamine:cadaverine 3-aminopropyltransferase (MNXR60752_i), EC 2.5.1.16
   H(+) + 5'-S-methyl-5'-thioadenosine + aminopropylcadaverine <-> S-adenosylmethioninaminium + cadaverine  (intracellular)
   Genes: syc0896_c